Organism: Homo sapiens

## Associated metabolites
PA(20:5(5Z,8Z,10E,14Z,17Z)-OH(12)/20:1(11Z)); PA(20:5(5Z,8Z,10E,14Z,17Z)-OH(12)/20:2(11Z,14Z)); PA(20:5(5Z,8Z,10E,14Z,17Z)-OH(12)/20:3(5Z,8Z,11Z)); PA(20:5(5Z,8Z,10E,14Z,17Z)-OH(12)/20:3(8Z,11Z,14Z)); PA(20:5(5Z,8Z,10E,14Z,17Z)-OH(12)/20:4(5Z,8Z,11Z,14Z)); PA(20:5(5Z,8Z,10E,14Z,17Z)-OH(12)/20:4(8Z,11Z,14Z,17Z)); PA(20:5(5Z,8Z,10E,14Z,17Z)-OH(12)/20:5(5Z,8Z,11Z,14Z,17Z)); PA(20:5(5Z,8Z,10E,14Z,17Z)-OH(12)/21:0); PA(20:5(5Z,8Z,10E,14Z,17Z)-OH(12)/22:0); PA(20:5(5Z,8Z,10E,14Z,17Z)-OH(12)/22:1(13Z)); PA(20:5(5Z,8Z,10E,14Z,17Z)-OH(12)/22:2(13Z,16Z)); PA(20:5(5Z,8Z,10E,14Z,17Z)-OH(12)/22:4(7Z,10Z,13Z,16Z)); PA(20:5(5Z,8Z,10E,14Z,17Z)-OH(12)/22:5(4Z,7Z,10Z,13Z,16Z)); PA(20:5(5Z,8Z,10E,14Z,17Z)-OH(12)/22:5(7Z,10Z,13Z,16Z,19Z)); PA(20:5(5Z,8Z,10E,14Z,17Z)-OH(12)/22:6(4Z,7Z,10Z,13Z,16Z,19Z)); PA(20:5(5Z,8Z,10E,14Z,17Z)-OH(12)/24:0); PA(20:5(5Z,8Z,10E,14Z,17Z)-OH(12)/24:1(15Z)); PA(20:5(5Z,8Z,10E,14Z,17Z)-OH(12)/2:0); PA(20:5(5Z,8Z,10E,14Z,17Z)-OH(12)/8:0); PA(20:5(5Z,8Z,10E,14Z,17Z)-OH(12)/a-13:0); PA(20:5(5Z,8Z,10E,14Z,17Z)-OH(12)/a-15:0); PA(20:5(5Z,8Z,10E,14Z,17Z)-OH(12)/a-17:0); PA(20:5(5Z,8Z,10E,14Z,17Z)-OH(12)/a-21:0); PA(20:5(5Z,8Z,10E,14Z,17Z)-OH(12)/a-25:0); PA(20:5(5Z,8Z,10E,14Z,17Z)-OH(12)/i-12:0); PA(20:5(5Z,8Z,10E,14Z,17Z)-OH(12)/i-13:0); PA(20:5(5Z,8Z,10E,14Z,17Z)-OH(12)/i-14:0); PA(20:5(5Z,8Z,10E,14Z,17Z)-OH(12)/i-15:0); PA(20:5(5Z,8Z,10E,14Z,17Z)-OH(12)/i-16:0); PA(20:5(5Z,8Z,10E,14Z,17Z)-OH(12)/i-17:0); PA(20:5(5Z,8Z,10E,14Z,17Z)-OH(12)/i-18:0); PA(20:5(5Z,8Z,10E,14Z,17Z)-OH(12)/i-19:0); PA(20:5(5Z,8Z,10E,14Z,17Z)-OH(12)/i-20:0); PA(20:5(5Z,8Z,10E,14Z,17Z)-OH(12)/i-21:0); PA(20:5(5Z,8Z,10E,14Z,17Z)-OH(12)/i-22:0); PA(20:5(5Z,8Z,10E,14Z,17Z)-OH(12)/i-24:0); PA(20:5(5Z,8Z,10E,14Z,17Z)-OH(12)/P-16:0); PA(20:5(5Z,8Z,11Z,14Z,16E)-OH(18)/10:0); PA(20:5(5Z,8Z,11Z,14Z,16E)-OH(18)/12:0); PA(20:5(5Z,8Z,11Z,14Z,16E)-OH(18)/13:0); PA(20:5(5Z,8Z,11Z,14Z,16E)-OH(18)/14:0); PA(20:5(5Z,8Z,11Z,14Z,16E)-OH(18)/14:1(9Z)); PA(20:5(5Z,8Z,11Z,14Z,16E)-OH(18)/15:0); PA(20:5(5Z,8Z,11Z,14Z,16E)-OH(18)/16:0); PA(20:5(5Z,8Z,11Z,14Z,16E)-OH(18)/16:1(9Z)); PA(20:5(5Z,8Z,11Z,14Z,16E)-OH(18)/17:0); PA(20:5(5Z,8Z,11Z,14Z,16E)-OH(18)/18:0); PA(20:5(5Z,8Z,11Z,14Z,16E)-OH(18)/18:1(11Z)); PA(20:5(5Z,8Z,11Z,14Z,16E)-OH(18)/18:1(9Z)); PA(20:5(5Z,8Z,11Z,14Z,16E)-OH(18)/18:2(9Z,11Z)); PA(20:5(5Z,8Z,11Z,14Z,16E)-OH(18)/18:2(9Z,12Z)); PA(20:5(5Z,8Z,11Z,14Z,16E)-OH(18)/18:3(6Z,9Z,12Z)); PA(20:5(5Z,8Z,11Z,14Z,16E)-OH(18)/18:3(9Z,12Z,15Z)); PA(20:5(5Z,8Z,11Z,14Z,16E)-OH(18)/18:4(6Z,9Z,12Z,15Z)); PA(20:5(5Z,8Z,11Z,14Z,16E)-OH(18)/19:0); PA(20:5(5Z,8Z,11Z,14Z,16E)-OH(18)/19:2(10Z,13Z)); PA(20:5(5Z,8Z,11Z,14Z,16E)-OH(18)/20:0); PA(20:5(5Z,8Z,11Z,14Z,16E)-OH(18)/20:1(11Z)); PA(20:5(5Z,8Z,11Z,14Z,16E)-OH(18)/20:2(11Z,14Z)); PA(20:5(5Z,8Z,11Z,14Z,16E)-OH(18)/20:3(5Z,8Z,11Z)); PA(20:5(5Z,8Z,11Z,14Z,16E)-OH(18)/20:3(8Z,11Z,14Z)); PA(20:5(5Z,8Z,11Z,14Z,16E)-OH(18)/20:4(5Z,8Z,11Z,14Z)); PA(20:5(5Z,8Z,11Z,14Z,16E)-OH(18)/20:4(8Z,11Z,14Z,17Z)); PA(20:5(5Z,8Z,11Z,14Z,16E)-OH(18)/20:5(5Z,8Z,11Z,14Z,17Z)); PA(20:5(5Z,8Z,11Z,14Z,16E)-OH(18)/21:0); PA(20:5(5Z,8Z,11Z,14Z,16E)-OH(18)/22:0); PA(20:5(5Z,8Z,11Z,14Z,16E)-OH(18)/22:1(13Z)); PA(20:5(5Z,8Z,11Z,14Z,16E)-OH(18)/22:2(13Z,16Z)); PA(20:5(5Z,8Z,11Z,14Z,16E)-OH(18)/22:4(7Z,10Z,13Z,16Z)); PA(20:5(5Z,8Z,11Z,14Z,16E)-OH(18)/22:5(4Z,7Z,10Z,13Z,16Z)); PA(20:5(5Z,8Z,11Z,14Z,16E)-OH(18)/22:5(7Z,10Z,13Z,16Z,19Z)); PA(20:5(5Z,8Z,11Z,14Z,16E)-OH(18)/22:6(4Z,7Z,10Z,13Z,16Z,19Z)); PA(20:5(5Z,8Z,11Z,14Z,16E)-OH(18)/24:0); PA(20:5(5Z,8Z,11Z,14Z,16E)-OH(18)/24:1(15Z)); PA(20:5(5Z,8Z,11Z,14Z,16E)-OH(18)/2:0); PA(20:5(5Z,8Z,11Z,14Z,16E)-OH(18)/8:0); PA(20:5(5Z,8Z,11Z,14Z,16E)-OH(18)/a-13:0); PA(20:5(5Z,8Z,11Z,14Z,16E)-OH(18)/a-15:0); PA(20:5(5Z,8Z,11Z,14Z,16E)-OH(18)/a-17:0); PA(20:5(5Z,8Z,11Z,14Z,16E)-OH(18)/a-21:0); PA(20:5(5Z,8Z,11Z,14Z,16E)-OH(18)/a-25:0); PA(20:5(5Z,8Z,11Z,14Z,16E)-OH(18)/i-12:0); PA(20:5(5Z,8Z,11Z,14Z,16E)-OH(18)/i-13:0); PA(20:5(5Z,8Z,11Z,14Z,16E)-OH(18)/i-14:0); PA(20:5(5Z,8Z,11Z,14Z,16E)-OH(18)/i-15:0); PA(20:5(5Z,8Z,11Z,14Z,16E)-OH(18)/i-16:0); PA(20:5(5Z,8Z,11Z,14Z,16E)-OH(18)/i-17:0); PA(20:5(5Z,8Z,11Z,14Z,16E)-OH(18)/i-18:0); PA(20:5(5Z,8Z,11Z,14Z,16E)-OH(18)/i-19:0); PA(20:5(5Z,8Z,11Z,14Z,16E)-OH(18)/i-20:0); PA(20:5(5Z,8Z,11Z,14Z,16E)-OH(18)/i-21:0); PA(20:5(5Z,8Z,11Z,14Z,16E)-OH(18)/i-22:0); PA(20:5(5Z,8Z,11Z,14Z,16E)-OH(18)/i-24:0); PA(20:5(5Z,8Z,11Z,14Z,16E)-OH(18)/P-16:0); PA(20:5(5Z,8Z,11Z,14Z,16E)-OH(18R)/10:0); PA(20:5(5Z,8Z,11Z,14Z,16E)-OH(18R)/12:0); PA(20:5(5Z,8Z,11Z,14Z,16E)-OH(18R)/13:0); PA(20:5(5Z,8Z,11Z,14Z,16E)-OH(18R)/14:0); PA(20:5(5Z,8Z,11Z,14Z,16E)-OH(18R)/14:1(9Z)); PA(20:5(5Z,8Z,11Z,14Z,16E)-OH(18R)/15:0); PA(20:5(5Z,8Z,11Z,14Z,16E)-OH(18R)/16:0); PA(20:5(5Z,8Z,11Z,14Z,16E)-OH(18R)/16:1(9Z)); PA(20:5(5Z,8Z,11Z,14Z,16E)-OH(18R)/17:0); PA(20:5(5Z,8Z,11Z,14Z,16E)-OH(18R)/18:0); PA(20:5(5Z,8Z,11Z,14Z,16E)-OH(18R)/18:1(11Z)); PA(20:5(5Z,8Z,11Z,14Z,16E)-OH(18R)/18:1(9Z)); PA(20:5(5Z,8Z,11Z,14Z,16E)-OH(18R)/18:2(9Z,11Z)); PA(20:5(5Z,8Z,11Z,14Z,16E)-OH(18R)/18:2(9Z,12Z)); PA(20:5(5Z,8Z,11Z,14Z,16E)-OH(18R)/18:3(6Z,9Z,12Z)); PA(20:5(5Z,8Z,11Z,14Z,16E)-OH(18R)/18:3(9Z,12Z,15Z)); PA(20:5(5Z,8Z,11Z,14Z,16E)-OH(18R)/18:4(6Z,9Z,12Z,15Z)); PA(20:5(5Z,8Z,11Z,14Z,16E)-OH(18R)/19:0); PA(20:5(5Z,8Z,11Z,14Z,16E)-OH(18R)/19:2(10Z,13Z)); PA(20:5(5Z,8Z,11Z,14Z,16E)-OH(18R)/20:0); PA(20:5(5Z,8Z,11Z,14Z,16E)-OH(18R)/20:1(11Z)); PA(20:5(5Z,8Z,11Z,14Z,16E)-OH(18R)/20:2(11Z,14Z)); PA(20:5(5Z,8Z,11Z,14Z,16E)-OH(18R)/20:3(5Z,8Z,11Z)); PA(20:5(5Z,8Z,11Z,14Z,16E)-OH(18R)/20:3(8Z,11Z,14Z)); PA(20:5(5Z,8Z,11Z,14Z,16E)-OH(18R)/20:4(5Z,8Z,11Z,14Z)); PA(20:5(5Z,8Z,11Z,14Z,16E)-OH(18R)/20:4(8Z,11Z,14Z,17Z)); PA(20:5(5Z,8Z,11Z,14Z,16E)-OH(18R)/20:5(5Z,8Z,11Z,14Z,17Z)); PA(20:5(5Z,8Z,11Z,14Z,16E)-OH(18R)/21:0); PA(20:5(5Z,8Z,11Z,14Z,16E)-OH(18R)/22:0); PA(20:5(5Z,8Z,11Z,14Z,16E)-OH(18R)/22:1(13Z)); PA(20:5(5Z,8Z,11Z,14Z,16E)-OH(18R)/22:2(13Z,16Z)); PA(20:5(5Z,8Z,11Z,14Z,16E)-OH(18R)/22:4(7Z,10Z,13Z,16Z)); PA(20:5(5Z,8Z,11Z,14Z,16E)-OH(18R)/22:5(4Z,7Z,10Z,13Z,16Z)); PA(20:5(5Z,8Z,11Z,14Z,16E)-OH(18R)/22:5(7Z,10Z,13Z,16Z,19Z)); PA(20:5(5Z,8Z,11Z,14Z,16E)-OH(18R)/22:6(4Z,7Z,10Z,13Z,16Z,19Z)); PA(20:5(5Z,8Z,11Z,14Z,16E)-OH(18R)/24:0); PA(20:5(5Z,8Z,11Z,14Z,16E)-OH(18R)/24:1(15Z)); PA(20:5(5Z,8Z,11Z,14Z,16E)-OH(18R)/2:0); PA(20:5(5Z,8Z,11Z,14Z,16E)-OH(18R)/8:0); PA(20:5(5Z,8Z,11Z,14Z,16E)-OH(18R)/a-13:0); PA(20:5(5Z,8Z,11Z,14Z,16E)-OH(18R)/a-15:0); PA(20:5(5Z,8Z,11Z,14Z,16E)-OH(18R)/a-17:0); PA(20:5(5Z,8Z,11Z,14Z,16E)-OH(18R)/a-21:0); PA(20:5(5Z,8Z,11Z,14Z,16E)-OH(18R)/a-25:0); PA(20:5(5Z,8Z,11Z,14Z,16E)-OH(18R)/i-12:0); PA(20:5(5Z,8Z,11Z,14Z,16E)-OH(18R)/i-13:0); PA(20:5(5Z,8Z,11Z,14Z,16E)-OH(18R)/i-14:0); PA(20:5(5Z,8Z,11Z,14Z,16E)-OH(18R)/i-15:0); PA(20:5(5Z,8Z,11Z,14Z,16E)-OH(18R)/i-16:0); PA(20:5(5Z,8Z,11Z,14Z,16E)-OH(18R)/i-17:0); PA(20:5(5Z,8Z,11Z,14Z,16E)-OH(18R)/i-18:0); PA(20:5(5Z,8Z,11Z,14Z,16E)-OH(18R)/i-19:0); PA(20:5(5Z,8Z,11Z,14Z,16E)-OH(18R)/i-20:0); PA(20:5(5Z,8Z,11Z,14Z,16E)-OH(18R)/i-21:0); PA(20:5(5Z,8Z,11Z,14Z,16E)-OH(18R)/i-22:0); PA(20:5(5Z,8Z,11Z,14Z,16E)-OH(18R)/i-24:0); PA(20:5(5Z,8Z,11Z,14Z,16E)-OH(18R)/P-16:0); PA(20:5(5Z,8Z,11Z,14Z,17Z)/14:0); PA(20:5(5Z,8Z,11Z,14Z,17Z)/14:1(9Z)); PA(20:5(5Z,8Z,11Z,14Z,17Z)/15:0); PA(20:5(5Z,8Z,11Z,14Z,17Z)/16:0); PA(20:5(5Z,8Z,11Z,14Z,17Z)/16:1(9Z)); PA(20:5(5Z,8Z,11Z,14Z,17Z)/18:0); PA(20:5(5Z,8Z,11Z,14Z,17Z)/18:1(11Z)); PA(20:5(5Z,8Z,11Z,14Z,17Z)/18:1(12Z)-2OH(9,10)); PA(20:5(5Z,8Z,11Z,14Z,17Z)/18:1(12Z)-O(9S,10R)); PA(20:5(5Z,8Z,11Z,14Z,17Z)/18:1(9Z)); PA(20:5(5Z,8Z,11Z,14Z,17Z)/18:1(9Z)-O(12,13)); PA(20:5(5Z,8Z,11Z,14Z,17Z)/18:2(10E,12Z)+=O(9)); PA(20:5(5Z,8Z,11Z,14Z,17Z)/18:2(9Z,11E)+=O(13)); PA(20:5(5Z,8Z,11Z,14Z,17Z)/18:2(9Z,12Z)); PA(20:5(5Z,8Z,11Z,14Z,17Z)/18:3(10,12,15)-OH(9)); PA(20:5(5Z,8Z,11Z,14Z,17Z)/18:3(6Z,9Z,12Z)); PA(20:5(5Z,8Z,11Z,14Z,17Z)/18:3(9,11,15)-OH(13)); PA(20:5(5Z,8Z,11Z,14Z,17Z)/18:3(9Z,12Z,15Z)); PA(20:5(5Z,8Z,11Z,14Z,17Z)/18:4(6Z,9Z,12Z,15Z)); PA(20:5(5Z,8Z,11Z,14Z,17Z)/20:0); PA(20:5(5Z,8Z,11Z,14Z,17Z)/20:1(11Z)); PA(20:5(5Z,8Z,11Z,14Z,17Z)/20:2(11Z,14Z)); PA(20:5(5Z,8Z,11Z,14Z,17Z)/20:3(5Z,11Z,14Z)-O(8,9)); PA(20:5(5Z,8Z,11Z,14Z,17Z)/20:3(5Z,8Z,11Z)); PA(20:5(5Z,8Z,11Z,14Z,17Z)/20:3(5Z,8Z,11Z)-O(14R,15S)); PA(20:5(5Z,8Z,11Z,14Z,17Z)/20:3(5Z,8Z,14Z)-O(11S,12R)); PA(20:5(5Z,8Z,11Z,14Z,17Z)/20:3(6,8,11)-OH(5)); PA(20:5(5Z,8Z,11Z,14Z,17Z)/20:3(8Z,11Z,14Z)); PA(20:5(5Z,8Z,11Z,14Z,17Z)/20:3(8Z,11Z,14Z)-2OH(5,6)); PA(20:5(5Z,8Z,11Z,14Z,17Z)/20:3(8Z,11Z,14Z)-O(5,6)); PA(20:5(5Z,8Z,11Z,14Z,17Z)/20:4(5E,8Z,12Z,14Z)-OH(11R)); PA(20:5(5Z,8Z,11Z,14Z,17Z)/20:4(5Z,7E,11Z,14Z)-OH(9)); PA(20:5(5Z,8Z,11Z,14Z,17Z)/20:4(5Z,8Z,10E,14Z)-OH(12S)); PA(20:5(5Z,8Z,11Z,14Z,17Z)/20:4(5Z,8Z,11Z,13E)+=O(15)); PA(20:5(5Z,8Z,11Z,14Z,17Z)/20:4(5Z,8Z,11Z,13E)-OH(15S)); PA(20:5(5Z,8Z,11Z,14Z,17Z)/20:4(5Z,8Z,11Z,14Z)); PA(20:5(5Z,8Z,11Z,14Z,17Z)/20:4(5Z,8Z,11Z,14Z)-OH(16R)); PA(20:5(5Z,8Z,11Z,14Z,17Z)/20:4(5Z,8Z,11Z,14Z)-OH(17)); PA(20:5(5Z,8Z,11Z,14Z,17Z)/20:4(5Z,8Z,11Z,14Z)-OH(18R)); PA(20:5(5Z,8Z,11Z,14Z,17Z)/20:4(5Z,8Z,11Z,14Z)-OH(19S)); PA(20:5(5Z,8Z,11Z,14Z,17Z)/20:4(5Z,8Z,11Z,14Z)-OH(20)); PA(20:5(5Z,8Z,11Z,14Z,17Z)/20:4(6E,8Z,11Z,13E)-2OH(5S,15S)); PA(20:5(5Z,8Z,11Z,14Z,17Z)/20:4(6E,8Z,11Z,14Z)+=O(5)); PA(20:5(5Z,8Z,11Z,14Z,17Z)/20:4(6E,8Z,11Z,14Z)-OH(5S)); PA(20:5(5Z,8Z,11Z,14Z,17Z)/20:4(6Z,8E,10E,14Z)-2OH(5S,12R)); PA(20:5(5Z,8Z,11Z,14Z,17Z)/20:4(7E,9E,11Z,13E)-3OH(5S,6R,15S)); PA(20:5(5Z,8Z,11Z,14Z,17Z)/20:4(8Z,11Z,14Z,17Z)); PA(20:5(5Z,8Z,11Z,14Z,17Z)/20:4(8Z,11Z,14Z,17Z)-2OH(5S,6R)); PA(20:5(5Z,8Z,11Z,14Z,17Z)/20:5(5Z,8Z,10E,14Z,17Z)-OH(12)); PA(20:5(5Z,8Z,11Z,14Z,17Z)/20:5(5Z,8Z,11Z,14Z,16E)-OH(18)); PA(20:5(5Z,8Z,11Z,14Z,17Z)/20:5(5Z,8Z,11Z,14Z,16E)-OH(18R)); PA(20:5(5Z,8Z,11Z,14Z,17Z)/20:5(5Z,8Z,11Z,14Z,17Z)); PA(20:5(5Z,8Z,11Z,14Z,17Z)/20:5(6E,8Z,11Z,14Z,17Z)-OH(5)); PA(20:5(5Z,8Z,11Z,14Z,17Z)/20:5(7Z,9Z,11E,13E,17Z)-3OH(5,6,15)); PA(20:5(5Z,8Z,11Z,14Z,17Z)/22:0); PA(20:5(5Z,8Z,11Z,14Z,17Z)/22:1(13Z)); PA(20:5(5Z,8Z,11Z,14Z,17Z)/22:2(13Z,16Z)); PA(20:5(5Z,8Z,11Z,14Z,17Z)/22:4(7Z,10Z,13Z,16Z)); PA(20:5(5Z,8Z,11Z,14Z,17Z)/22:5(4Z,7Z,10Z,13Z,16Z)); PA(20:5(5Z,8Z,11Z,14Z,17Z)/22:5(4Z,7Z,10Z,13Z,19Z)-O(16,17)); PA(20:5(5Z,8Z,11Z,14Z,17Z)/22:5(7Z,10Z,13Z,16Z,19Z)); PA(20:5(5Z,8Z,11Z,14Z,17Z)/22:6(4Z,7Z,10Z,12E,16Z,19Z)-OH(14)); PA(20:5(5Z,8Z,11Z,14Z,17Z)/22:6(4Z,7Z,10Z,13E,15E,19Z)-OH(17)); PA(20:5(5Z,8Z,11Z,14Z,17Z)/22:6(4Z,7Z,10Z,13Z,16Z,19Z)); PA(20:5(5Z,8Z,11Z,14Z,17Z)/22:6(4Z,7Z,11E,13Z,15E,19Z)-2OH(10S,17)); PA(20:5(5Z,8Z,11Z,14Z,17Z)/22:6(4Z,8Z,10Z,13Z,16Z,19Z)-OH(7)); PA(20:5(5Z,8Z,11Z,14Z,17Z)/22:6(5Z,7Z,10Z,13Z,16Z,19Z)-OH(4)); PA(20:5(5Z,8Z,11Z,14Z,17Z)/22:6(5Z,8E,10Z,13Z,15E,19Z)-2OH(7S, 17S)); PA(20:5(5Z,8Z,11Z,14Z,17Z)/24:0); PA(20:5(5Z,8Z,11Z,14Z,17Z)/24:1(15Z)); PA(20:5(5Z,8Z,11Z,14Z,17Z)/5-iso PGF2VI); PA(20:5(5Z,8Z,11Z,14Z,17Z)/6 keto-PGF1alpha); PA(20:5(5Z,8Z,11Z,14Z,17Z)/LTE4); PA(20:5(5Z,8Z,11Z,14Z,17Z)/PGD1); PA(20:5(5Z,8Z,11Z,14Z,17Z)/PGD2); PA(20:5(5Z,8Z,11Z,14Z,17Z)/PGE1); PA(20:5(5Z,8Z,11Z,14Z,17Z)/PGE2); PA(20:5(5Z,8Z,11Z,14Z,17Z)/PGF1alpha); PA(20:5(5Z,8Z,11Z,14Z,17Z)/PGF2alpha); PA(20:5(5Z,8Z,11Z,14Z,17Z)/PGJ2); PA(20:5(5Z,8Z,11Z,14Z,17Z)/TXB2); PA(20:5(6E,8Z,11Z,14Z,17Z)-OH(5)/10:0); PA(20:5(6E,8Z,11Z,14Z,17Z)-OH(5)/12:0); PA(20:5(6E,8Z,11Z,14Z,17Z)-OH(5)/13:0); PA(20:5(6E,8Z,11Z,14Z,17Z)-OH(5)/14:0); PA(20:5(6E,8Z,11Z,14Z,17Z)-OH(5)/14:1(9Z)); PA(20:5(6E,8Z,11Z,14Z,17Z)-OH(5)/15:0); PA(20:5(6E,8Z,11Z,14Z,17Z)-OH(5)/16:0); PA(20:5(6E,8Z,11Z,14Z,17Z)-OH(5)/16:1(9Z)); PA(20:5(6E,8Z,11Z,14Z,17Z)-OH(5)/17:0); PA(20:5(6E,8Z,11Z,14Z,17Z)-OH(5)/18:0); PA(20:5(6E,8Z,11Z,14Z,17Z)-OH(5)/18:1(11Z)); PA(20:5(6E,8Z,11Z,14Z,17Z)-OH(5)/18:1(9Z)); PA(20:5(6E,8Z,11Z,14Z,17Z)-OH(5)/18:2(9Z,11Z)); PA(20:5(6E,8Z,11Z,14Z,17Z)-OH(5)/18:2(9Z,12Z)); PA(20:5(6E,8Z,11Z,14Z,17Z)-OH(5)/18:3(6Z,9Z,12Z)); PA(20:5(6E,8Z,11Z,14Z,17Z)-OH(5)/18:3(9Z,12Z,15Z)); PA(20:5(6E,8Z,11Z,14Z,17Z)-OH(5)/18:4(6Z,9Z,12Z,15Z)); PA(20:5(6E,8Z,11Z,14Z,17Z)-OH(5)/19:0); PA(20:5(6E,8Z,11Z,14Z,17Z)-OH(5)/19:2(10Z,13Z)); PA(20:5(6E,8Z,11Z,14Z,17Z)-OH(5)/20:0); PA(20:5(6E,8Z,11Z,14Z,17Z)-OH(5)/20:1(11Z)); PA(20:5(6E,8Z,11Z,14Z,17Z)-OH(5)/20:2(11Z,14Z)); PA(20:5(6E,8Z,11Z,14Z,17Z)-OH(5)/20:3(5Z,8Z,11Z)); PA(20:5(6E,8Z,11Z,14Z,17Z)-OH(5)/20:3(8Z,11Z,14Z)); PA(20:5(6E,8Z,11Z,14Z,17Z)-OH(5)/20:4(5Z,8Z,11Z,14Z)); PA(20:5(6E,8Z,11Z,14Z,17Z)-OH(5)/20:4(8Z,11Z,14Z,17Z)); PA(20:5(6E,8Z,11Z,14Z,17Z)-OH(5)/20:5(5Z,8Z,11Z,14Z,17Z)); PA(20:5(6E,8Z,11Z,14Z,17Z)-OH(5)/21:0); PA(20:5(6E,8Z,11Z,14Z,17Z)-OH(5)/22:0); PA(20:5(6E,8Z,11Z,14Z,17Z)-OH(5)/22:1(13Z)); PA(20:5(6E,8Z,11Z,14Z,17Z)-OH(5)/22:2(13Z,16Z)); PA(20:5(6E,8Z,11Z,14Z,17Z)-OH(5)/22:4(7Z,10Z,13Z,16Z)); PA(20:5(6E,8Z,11Z,14Z,17Z)-OH(5)/22:5(4Z,7Z,10Z,13Z,16Z)); PA(20:5(6E,8Z,11Z,14Z,17Z)-OH(5)/22:5(7Z,10Z,13Z,16Z,19Z)); PA(20:5(6E,8Z,11Z,14Z,17Z)-OH(5)/22:6(4Z,7Z,10Z,13Z,16Z,19Z)); PA(20:5(6E,8Z,11Z,14Z,17Z)-OH(5)/24:0); PA(20:5(6E,8Z,11Z,14Z,17Z)-OH(5)/24:1(15Z)); PA(20:5(6E,8Z,11Z,14Z,17Z)-OH(5)/2:0); PA(20:5(6E,8Z,11Z,14Z,17Z)-OH(5)/8:0); PA(20:5(6E,8Z,11Z,14Z,17Z)-OH(5)/a-13:0); PA(20:5(6E,8Z,11Z,14Z,17Z)-OH(5)/a-15:0); PA(20:5(6E,8Z,11Z,14Z,17Z)-OH(5)/a-17:0); PA(20:5(6E,8Z,11Z,14Z,17Z)-OH(5)/a-21:0); PA(20:5(6E,8Z,11Z,14Z,17Z)-OH(5)/a-25:0); PA(20:5(6E,8Z,11Z,14Z,17Z)-OH(5)/i-12:0); PA(20:5(6E,8Z,11Z,14Z,17Z)-OH(5)/i-13:0); PA(20:5(6E,8Z,11Z,14Z,17Z)-OH(5)/i-14:0); PA(20:5(6E,8Z,11Z,14Z,17Z)-OH(5)/i-15:0); PA(20:5(6E,8Z,11Z,14Z,17Z)-OH(5)/i-16:0); PA(20:5(6E,8Z,11Z,14Z,17Z)-OH(5)/i-17:0); PA(20:5(6E,8Z,11Z,14Z,17Z)-OH(5)/i-18:0); PA(20:5(6E,8Z,11Z,14Z,17Z)-OH(5)/i-19:0); PA(20:5(6E,8Z,11Z,14Z,17Z)-OH(5)/i-20:0); PA(20:5(6E,8Z,11Z,14Z,17Z)-OH(5)/i-21:0); PA(20:5(6E,8Z,11Z,14Z,17Z)-OH(5)/i-22:0); PA(20:5(6E,8Z,11Z,14Z,17Z)-OH(5)/i-24:0); PA(20:5(6E,8Z,11Z,14Z,17Z)-OH(5)/P-16:0); PA(20:5(7Z,9Z,11E,13E,17Z)-3OH(5,6,15)/10:0); PA(20:5(7Z,9Z,11E,13E,17Z)-3OH(5,6,15)/12:0); PA(20:5(7Z,9Z,11E,13E,17Z)-3OH(5,6,15)/13:0); PA(20:5(7Z,9Z,11E,13E,17Z)-3OH(5,6,15)/14:0); PA(20:5(7Z,9Z,11E,13E,17Z)-3OH(5,6,15)/14:1(9Z)); PA(20:5(7Z,9Z,11E,13E,17Z)-3OH(5,6,15)/15:0); PA(20:5(7Z,9Z,11E,13E,17Z)-3OH(5,6,15)/16:0); PA(20:5(7Z,9Z,11E,13E,17Z)-3OH(5,6,15)/16:1(9Z)); PA(20:5(7Z,9Z,11E,13E,17Z)-3OH(5,6,15)/17:0); PA(20:5(7Z,9Z,11E,13E,17Z)-3OH(5,6,15)/18:0); PA(20:5(7Z,9Z,11E,13E,17Z)-3OH(5,6,15)/18:1(11Z)); PA(20:5(7Z,9Z,11E,13E,17Z)-3OH(5,6,15)/18:1(9Z)); PA(20:5(7Z,9Z,11E,13E,17Z)-3OH(5,6,15)/18:2(9Z,11Z)); PA(20:5(7Z,9Z,11E,13E,17Z)-3OH(5,6,15)/18:2(9Z,12Z)); PA(20:5(7Z,9Z,11E,13E,17Z)-3OH(5,6,15)/18:3(6Z,9Z,12Z)); PA(20:5(7Z,9Z,11E,13E,17Z)-3OH(5,6,15)/18:3(9Z,12Z,15Z)); PA(20:5(7Z,9Z,11E,13E,17Z)-3OH(5,6,15)/18:4(6Z,9Z,12Z,15Z)); PA(20:5(7Z,9Z,11E,13E,17Z)-3OH(5,6,15)/19:0); PA(20:5(7Z,9Z,11E,13E,17Z)-3OH(5,6,15)/19:2(10Z,13Z)); PA(20:5(7Z,9Z,11E,13E,17Z)-3OH(5,6,15)/20:0); PA(20:5(7Z,9Z,11E,13E,17Z)-3OH(5,6,15)/20:1(11Z)); PA(20:5(7Z,9Z,11E,13E,17Z)-3OH(5,6,15)/20:2(11Z,14Z)); PA(20:5(7Z,9Z,11E,13E,17Z)-3OH(5,6,15)/20:3(5Z,8Z,11Z)); PA(20:5(7Z,9Z,11E,13E,17Z)-3OH(5,6,15)/20:3(8Z,11Z,14Z)); PA(20:5(7Z,9Z,11E,13E,17Z)-3OH(5,6,15)/20:4(5Z,8Z,11Z,14Z)); PA(20:5(7Z,9Z,11E,13E,17Z)-3OH(5,6,15)/20:4(8Z,11Z,14Z,17Z)); PA(20:5(7Z,9Z,11E,13E,17Z)-3OH(5,6,15)/20:5(5Z,8Z,11Z,14Z,17Z)); PA(20:5(7Z,9Z,11E,13E,17Z)-3OH(5,6,15)/21:0); PA(20:5(7Z,9Z,11E,13E,17Z)-3OH(5,6,15)/22:0); PA(20:5(7Z,9Z,11E,13E,17Z)-3OH(5,6,15)/22:1(13Z)); PA(20:5(7Z,9Z,11E,13E,17Z)-3OH(5,6,15)/22:2(13Z,16Z)); PA(20:5(7Z,9Z,11E,13E,17Z)-3OH(5,6,15)/22:4(7Z,10Z,13Z,16Z)); PA(20:5(7Z,9Z,11E,13E,17Z)-3OH(5,6,15)/22:5(4Z,7Z,10Z,13Z,16Z)); PA(20:5(7Z,9Z,11E,13E,17Z)-3OH(5,6,15)/22:5(7Z,10Z,13Z,16Z,19Z)); PA(20:5(7Z,9Z,11E,13E,17Z)-3OH(5,6,15)/22:6(4Z,7Z,10Z,13Z,16Z,19Z)); PA(20:5(7Z,9Z,11E,13E,17Z)-3OH(5,6,15)/24:0); PA(20:5(7Z,9Z,11E,13E,17Z)-3OH(5,6,15)/24:1(15Z)); PA(20:5(7Z,9Z,11E,13E,17Z)-3OH(5,6,15)/2:0); PA(20:5(7Z,9Z,11E,13E,17Z)-3OH(5,6,15)/8:0); PA(20:5(7Z,9Z,11E,13E,17Z)-3OH(5,6,15)/a-13:0); PA(20:5(7Z,9Z,11E,13E,17Z)-3OH(5,6,15)/a-15:0); PA(20:5(7Z,9Z,11E,13E,17Z)-3OH(5,6,15)/a-17:0); PA(20:5(7Z,9Z,11E,13E,17Z)-3OH(5,6,15)/a-21:0); PA(20:5(7Z,9Z,11E,13E,17Z)-3OH(5,6,15)/a-25:0); PA(20:5(7Z,9Z,11E,13E,17Z)-3OH(5,6,15)/i-12:0); PA(20:5(7Z,9Z,11E,13E,17Z)-3OH(5,6,15)/i-13:0); PA(20:5(7Z,9Z,11E,13E,17Z)-3OH(5,6,15)/i-14:0); PA(20:5(7Z,9Z,11E,13E,17Z)-3OH(5,6,15)/i-15:0); PA(20:5(7Z,9Z,11E,13E,17Z)-3OH(5,6,15)/i-16:0); PA(20:5(7Z,9Z,11E,13E,17Z)-3OH(5,6,15)/i-17:0); PA(20:5(7Z,9Z,11E,13E,17Z)-3OH(5,6,15)/i-18:0); PA(20:5(7Z,9Z,11E,13E,17Z)-3OH(5,6,15)/i-19:0); PA(20:5(7Z,9Z,11E,13E,17Z)-3OH(5,6,15)/i-20:0); PA(20:5(7Z,9Z,11E,13E,17Z)-3OH(5,6,15)/i-21:0); PA(20:5(7Z,9Z,11E,13E,17Z)-3OH(5,6,15)/i-22:0); PA(20:5(7Z,9Z,11E,13E,17Z)-3OH(5,6,15)/i-24:0); PA(20:5(7Z,9Z,11E,13E,17Z)-3OH(5,6,15)/P-16:0); PA(21:0/10:0); PA(21:0/12:0); PA(21:0/13:0); PA(21:0/14:0); PA(21:0/15:0); PA(21:0/16:0); PA(21:0/17:0); PA(21:0/18:0); PA(21:0/18:1(12Z)-2OH(9,10)); PA(21:0/18:1(12Z)-O(9S,10R)); PA(21:0/18:1(9Z)-O(12,13)); PA(21:0/18:2(10E,12Z)+=O(9)); PA(21:0/18:2(9Z,11E)+=O(13)); PA(21:0/18:3(10,12,15)-OH(9)); PA(21:0/18:3(9,11,15)-OH(13)); PA(21:0/19:0); PA(21:0/20:0); PA(21:0/20:3(5Z,11Z,14Z)-O(8,9)); PA(21:0/20:3(5Z,8Z,11Z)-O(14R,15S)); PA(21:0/20:3(5Z,8Z,14Z)-O(11S,12R)); PA(21:0/20:3(6,8,11)-OH(5)); PA(21:0/20:3(8Z,11Z,14Z)-2OH(5,6)); PA(21:0/20:3(8Z,11Z,14Z)-O(5,6)); PA(21:0/20:4(5E,8Z,12Z,14Z)-OH(11R)); PA(21:0/20:4(5Z,7E,11Z,14Z)-OH(9)); PA(21:0/20:4(5Z,8Z,10E,14Z)-OH(12S)); PA(21:0/20:4(5Z,8Z,11Z,13E)+=O(15)); PA(21:0/20:4(5Z,8Z,11Z,13E)-OH(15S)); PA(21:0/20:4(5Z,8Z,11Z,14Z)-OH(16R)); PA(21:0/20:4(5Z,8Z,11Z,14Z)-OH(17)); PA(21:0/20:4(5Z,8Z,11Z,14Z)-OH(18R)); PA(21:0/20:4(5Z,8Z,11Z,14Z)-OH(19S)); PA(21:0/20:4(5Z,8Z,11Z,14Z)-OH(20)); PA(21:0/20:4(6E,8Z,11Z,13E)-2OH(5S,15S)); PA(21:0/20:4(6E,8Z,11Z,14Z)+=O(5)); PA(21:0/20:4(6E,8Z,11Z,14Z)-OH(5S)); PA(21:0/20:4(6Z,8E,10E,14Z)-2OH(5S,12R)); PA(21:0/20:4(7E,9E,11Z,13E)-3OH(5S,6R,15S)); PA(21:0/20:4(8Z,11Z,14Z,17Z)-2OH(5S,6R)); PA(21:0/20:5(5Z,8Z,10E,14Z,17Z)-OH(12)); PA(21:0/20:5(5Z,8Z,11Z,14Z,16E)-OH(18)); PA(21:0/20:5(5Z,8Z,11Z,14Z,16E)-OH(18R)); PA(21:0/20:5(6E,8Z,11Z,14Z,17Z)-OH(5)); PA(21:0/20:5(7Z,9Z,11E,13E,17Z)-3OH(5,6,15)); PA(21:0/21:0); PA(21:0/22:0); PA(21:0/22:5(4Z,7Z,10Z,13Z,19Z)-O(16,17)); PA(21:0/22:6(4Z,7Z,10Z,12E,16Z,19Z)-OH(14)); PA(21:0/22:6(4Z,7Z,11E,13Z,15E,19Z)-2OH(10S,17)); PA(21:0/22:6(4Z,8Z,10Z,13Z,16Z,19Z)-OH(7)); PA(21:0/22:6(5Z,7Z,10Z,13Z,16Z,19Z)-OH(4)); PA(21:0/22:6(5Z,8E,10Z,13Z,15E,19Z)-2OH(7S, 17S)); PA(21:0/5-iso PGF2VI); PA(21:0/6 keto-PGF1alpha); PA(21:0/8:0); PA(21:0/a-13:0); PA(21:0/a-15:0); PA(21:0/a-17:0); PA(21:0/a-21:0); PA(21:0/a-25:0); PA(21:0/i-12:0); PA(21:0/i-13:0); PA(21:0/i-14:0); PA(21:0/i-15:0); PA(21:0/i-16:0); PA(21:0/i-17:0); PA(21:0/i-18:0); PA(21:0/i-19:0); PA(21:0/i-20:0); PA(21:0/i-21:0); PA(21:0/i-22:0); PA(21:0/i-24:0); PA(21:0/LTE4); PA(21:0/PGD1); PA(21:0/PGD2); PA(21:0/PGE1); PA(21:0/PGE2); PA(21:0/PGF1alpha); PA(21:0/PGF2alpha); PA(21:0/PGJ2); PA(21:0/TXB2); PA(22:0/10:0); PA(22:0/12:0); PA(22:0/13:0); PA(22:0/14:0); PA(22:0/14:1(9Z)); PA(22:0/15:0); PA(22:0/16:0); PA(22:0/16:1(9Z)); PA(22:0/17:0); PA(22:0/18:0); PA(22:0/18:1(11Z)); PA(22:0/18:1(12Z)-2OH(9,10)); PA(22:0/18:1(12Z)-O(9S,10R)); PA(22:0/18:1(9Z)); PA(22:0/18:1(9Z)-O(12,13)); PA(22:0/18:2(10E,12Z)+=O(9)); PA(22:0/18:2(9Z,11E)+=O(13)); PA(22:0/18:2(9Z,12Z)); PA(22:0/18:3(10,12,15)-OH(9)); PA(22:0/18:3(6Z,9Z,12Z)); PA(22:0/18:3(9,11,15)-OH(13)); PA(22:0/18:3(9Z,12Z,15Z)); PA(22:0/18:4(6Z,9Z,12Z,15Z)); PA(22:0/19:0); PA(22:0/20:0); PA(22:0/20:1(11Z)); PA(22:0/20:2(11Z,14Z)); PA(22:0/20:3(5Z,11Z,14Z)-O(8,9)); PA(22:0/20:3(5Z,8Z,11Z)); PA(22:0/20:3(5Z,8Z,11Z)-O(14R,15S)); PA(22:0/20:3(5Z,8Z,14Z)-O(11S,12R)); PA(22:0/20:3(6,8,11)-OH(5)); PA(22:0/20:3(8Z,11Z,14Z)); PA(22:0/20:3(8Z,11Z,14Z)-2OH(5,6)); PA(22:0/20:3(8Z,11Z,14Z)-O(5,6)); PA(22:0/20:4(5E,8Z,12Z,14Z)-OH(11R)); PA(22:0/20:4(5Z,7E,11Z,14Z)-OH(9)); PA(22:0/20:4(5Z,8Z,10E,14Z)-OH(12S)); PA(22:0/20:4(5Z,8Z,11Z,13E)+=O(15)); PA(22:0/20:4(5Z,8Z,11Z,13E)-OH(15S)); PA(22:0/20:4(5Z,8Z,11Z,14Z)); PA(22:0/20:4(5Z,8Z,11Z,14Z)-OH(16R)); PA(22:0/20:4(5Z,8Z,11Z,14Z)-OH(17)); PA(22:0/20:4(5Z,8Z,11Z,14Z)-OH(18R)); PA(22:0/20:4(5Z,8Z,11Z,14Z)-OH(19S)); PA(22:0/20:4(5Z,8Z,11Z,14Z)-OH(20)); PA(22:0/20:4(6E,8Z,11Z,13E)-2OH(5S,15S)); PA(22:0/20:4(6E,8Z,11Z,14Z)+=O(5)); PA(22:0/20:4(6E,8Z,11Z,14Z)-OH(5S)); PA(22:0/20:4(6Z,8E,10E,14Z)-2OH(5S,12R)); PA(22:0/20:4(7E,9E,11Z,13E)-3OH(5S,6R,15S)); PA(22:0/20:4(8Z,11Z,14Z,17Z)); PA(22:0/20:4(8Z,11Z,14Z,17Z)-2OH(5S,6R)); PA(22:0/20:5(5Z,8Z,10E,14Z,17Z)-OH(12)); PA(22:0/20:5(5Z,8Z,11Z,14Z,16E)-OH(18)); PA(22:0/20:5(5Z,8Z,11Z,14Z,16E)-OH(18R)); PA(22:0/20:5(5Z,8Z,11Z,14Z,17Z)); PA(22:0/20:5(6E,8Z,11Z,14Z,17Z)-OH(5)); PA(22:0/20:5(7Z,9Z,11E,13E,17Z)-3OH(5,6,15)); PA(22:0/21:0); PA(22:0/22:0); PA(22:0/22:1(13Z)); PA(22:0/22:2(13Z,16Z)); PA(22:0/22:4(7Z,10Z,13Z,16Z)); PA(22:0/22:5(4Z,7Z,10Z,13Z,16Z)); PA(22:0/22:5(4Z,7Z,10Z,13Z,19Z)-O(16,17)); PA(22:0/22:5(7Z,10Z,13Z,16Z,19Z)); PA(22:0/22:6(4Z,7Z,10Z,12E,16Z,19Z)-OH(14)); PA(22:0/22:6(4Z,7Z,10Z,13E,15E,19Z)-OH(17)); PA(22:0/22:6(4Z,7Z,10Z,13Z,16Z,19Z)); PA(22:0/22:6(4Z,7Z,11E,13Z,15E,19Z)-2OH(10S,17)); PA(22:0/22:6(4Z,8Z,10Z,13Z,16Z,19Z)-OH(7)); PA(22:0/22:6(5Z,7Z,10Z,13Z,16Z,19Z)-OH(4)); PA(22:0/22:6(5Z,8E,10Z,13Z,15E,19Z)-2OH(7S, 17S)); PA(22:0/24:0); PA(22:0/24:1(15Z)); PA(22:0/5-iso PGF2VI); PA(22:0/6 keto-PGF1alpha); PA(22:0/8:0); PA(22:0/a-13:0); PA(22:0/a-15:0); PA(22:0/a-17:0); PA(22:0/a-21:0); PA(22:0/a-25:0); PA(22:0/i-12:0); PA(22:0/i-13:0); PA(22:0/i-14:0); PA(22:0/i-15:0); PA(22:0/i-16:0); PA(22:0/i-17:0); PA(22:0/i-18:0); PA(22:0/i-19:0); PA(22:0/i-20:0); PA(22:0/i-21:0); PA(22:0/i-22:0); PA(22:0/i-24:0); PA(22:0/LTE4); PA(22:0/PGD1); PA(22:0/PGD2); PA(22:0/PGE1); PA(22:0/PGE2); PA(22:0/PGF1alpha); PA(22:0/PGF2alpha); PA(22:0/PGJ2); PA(22:0/TXB2); PA(22:1(13Z)/14:0); PA(22:1(13Z)/14:1(9Z)); PA(22:1(13Z)/15:0); PA(22:1(13Z)/16:0); PA(22:1(13Z)/16:1(9Z)); PA(22:1(13Z)/18:0); PA(22:1(13Z)/18:1(11Z)); PA(22:1(13Z)/18:1(12Z)-2OH(9,10)); PA(22:1(13Z)/18:1(12Z)-O(9S,10R)); PA(22:1(13Z)/18:1(9Z)); PA(22:1(13Z)/18:1(9Z)-O(12,13)); PA(22:1(13Z)/18:2(10E,12Z)+=O(9)); PA(22:1(13Z)/18:2(9Z,11E)+=O(13)); PA(22:1(13Z)/18:2(9Z,12Z)); PA(22:1(13Z)/18:3(10,12,15)-OH(9)); PA(22:1(13Z)/18:3(6Z,9Z,12Z)); PA(22:1(13Z)/18:3(9,11,15)-OH(13)); PA(22:1(13Z)/18:3(9Z,12Z,15Z)); PA(22:1(13Z)/18:4(6Z,9Z,12Z,15Z)); PA(22:1(13Z)/19:2(10Z,13Z)); PA(22:1(13Z)/20:0); PA(22:1(13Z)/20:1(11Z)); PA(22:1(13Z)/20:2(11Z,14Z)); PA(22:1(13Z)/20:3(5Z,11Z,14Z)-O(8,9)); PA(22:1(13Z)/20:3(5Z,8Z,11Z)); PA(22:1(13Z)/20:3(5Z,8Z,11Z)-O(14R,15S)); PA(22:1(13Z)/20:3(5Z,8Z,14Z)-O(11S,12R)); PA(22:1(13Z)/20:3(6,8,11)-OH(5))

Protein: 1-acyl-sn-glycerol-3-phosphate acyltransferase beta (gene AGPAT2, UniProt O15120, HMDBP01579, locus 9q34.3); also called 1-AGP acyltransferase 2, 1-AGPAT 2, 1-acylglycerol-3-phosphate O-acyltransferase 2, LPAAT-beta, Lysophosphatidic acid acyltransferase beta (part 7 of 11)